One subsystem of 259063.0 (lanl/friendlyNets), a genome-scale metabolic model of Anaerocolumna jejuensis: 7 reactions and 6 genes.
The model file names no subsystems; reactions are grouped by the subsystem or pathway that their identifiers have in BiGG, VMH, KEGG or MetaCyc, so a group may be only a fragment of its pathway.

reaction | equation | compartment | EC | gene rule | PMID
UDP-N-acetylmuramoyl-L-alanyl-D-glutamyl-L-lysine:alanyl-D-alanine | Ala-Ala + UDP-N-acetylmuramoyl-L-alanyl-gamma-D-glutamyl-L-lysine + ATP → ADP + Phosphate + H+ + UDPMurAc(oyl-L-Ala-D-gamma-Glu-L-Lys-D-Ala-D-Ala) | cytosol | 6.3.2.10 | SHJ95980.1 | -
UDPMurAc(oyl-L-Ala-D-gamma-Glu-L-Lys-D-Ala-D-Ala):undecaprenyl-phosphate phospho-N-acetylmuramoyl-pentapeptide-transferase | Undecaprenylphosphate + UDPMurAc(oyl-L-Ala-D-gamma-Glu-L-Lys-D-Ala-D-Ala) ⇌ MurAc(oyl-L-Ala-D-gamma-Glu-L-Lys-D-Ala-D-Ala)-diphospho- undecaprenol + UMP | cytosol | 2.7.8.13 | SHL40528.1 or SHJ95374.1 | -
UDP-N-acetylmuramoyl-L-alanyl-gamma-D-glutamyl-meso-2,6-diaminopimeloyl-D-alanyl-D-alanine:undecaprenyl-phosphate phospho-N-acetylmuramoyl-pentapeptide-transferase | UDP-N-acetylmuramoyl-L-alanyl-D-glutamyl-6-carboxy-L-lysyl-D-alanyl- D-alanine + Undecaprenylphosphate ⇌ UMP + Undecaprenyl-diphospho-N-acetylmuramoyl-L-alanyl-D-glutamyl-meso-2-6-diaminopimeloyl-D-alanyl-D-alanine | cytosol | 2.7.8.13 | SHL40528.1 or SHJ95374.1 | -
UDP-N-acetyl-D-glucosamine:undecaprenyl-diphospho-N-acetylmuramoyl-L-alanyl-gamma-D-glutamyl-meso-2,6-diaminopimeloyl-D-alanyl-D-alanine 4-beta-N-acetylglucosaminlytransferase | UDP-N-acetylglucosamine + Undecaprenyl-diphospho-N-acetylmuramoyl-L-alanyl-D-glutamyl-meso-2-6-diaminopimeloyl-D-alanyl-D-alanine ⇌ UDP + Undecaprenyl-diphospho-N-acetylmuramoyl--N-acetylglucosamine-L-ala-D-glu-meso-2-6-diaminopimeloyl-D-ala-D-ala | cytosol | 2.4.1.227 | SHL10057.1 | -
UDP-N-acetyl-D-glucosamine:N-acetyl-alpha-D-muramyl(oyl-L-Ala-gamma-D-Glu-L-Lys-D-Ala-D-Ala)-diphosphoundecaprenol 4-beta-N-acetylglucosaminlytransferase | UDP-N-acetylglucosamine + MurAc(oyl-L-Ala-D-gamma-Glu-L-Lys-D-Ala-D-Ala)-diphospho- undecaprenol ⇌ UDP + Undecaprenyl-diphospho-N-acetylmuramoyl-(N-acetylglucosamine)-L-alanyl-gamma-D-glutamyl-L-lysyl-D-alanyl-D-alanine | cytosol | 2.4.1.227 | SHL10057.1 | -
Undecaprenyl-diphospho-N-acetylmuramoyl-(N-acetylglucosamine)-L-alanyl-gamma-D-glutamyl-L-lysyl-D-alanyl-D-alanine:ammonia ligase (ADP-forming) | Undecaprenyl-diphospho-N-acetylmuramoyl-(N-acetylglucosamine)-L-alanyl-gamma-D-glutamyl-L-lysyl-D-alanyl-D-alanine + ATP + NH3 → Undecaprenyl-diphospho-N-acetylmuramoyl-(N-acetylglucosamine)-L-alanyl-D-isoglutaminyl-L-lysyl-D-alanyl-D-alanine + ADP + Phosphate + H+ | cytosol | 6.3.5.- | SHK60527.1 | -
Undecaprenyl-diphosphate phosphohydrolase | H2O + Bactoprenyl diphosphate → Phosphate + 2 H+ + Undecaprenylphosphate | cytosol | 3.6.1.27 | SHJ85751.1 | -

Subsystem: Peptidoglycan biosynthesis